Valine, Leucine, and Isoleucine Metabolism in Escherichia coli str. K-12 substr. MG1655
Subsystem of iJO1366b (sDiegoMart/coralme), a genome-scale metabolic model of Escherichia coli str. K-12 substr. MG1655. It holds 16 reactions and 15 genes.

- (R)-2,3-Dihydroxy-3-methylbutanoate -> H2O + 3-Methyl-2-oxobutanoate in the cytosol. dihydroxy-acid dehydratase (2,3-dihydroxy-3-methylbutanoate) (EC 4.2.1.9), encoded by ilvD [b3771].
- H2O + 3-Methyl-2-oxobutanoate + Acetyl-CoA -> 3-Carboxy-3-hydroxy-4-methylpentanoate + CoA + H+ in the cytosol. 2-isopropylmalate synthase (EC 2.3.3.13), encoded by leuA [b0074].
- 2-Isopropylmaleate + H2O <-> 3-Carboxy-3-hydroxy-4-methylpentanoate in the cytosol. 2-isopropylmalate hydratase (EC 4.2.1.33), encoded by leuD [b0071] and leuC [b0072].
- 2-Oxoglutarate + L-Valine <-> L-Glutamate + 3-Methyl-2-oxobutanoate in the cytosol. valine transaminase (EC 2.6.1.42, 2.6.1.6), encoded by ilvE [b3770] or ilvE [b3770].
- L-Alanine + 3-Methyl-2-oxobutanoate <-> Pyruvate + L-Valine in the cytosol. Valine-pyruvate aminotransferase (EC 2.6.1.66), encoded by avtA [b3572].
- Pyruvate + 2-Oxobutanoate + H+ -> (S)-2-Aceto-2-hydroxybutanoate + CO2 in the cytosol. 2-aceto-2-hydroxybutanoate synthase (EC 2.2.1.6), encoded by ilvB [b3671] and ilvN [b3670] or ilvH [b0078] and ilvI [b0077].
- (S)-2-Aceto-2-hydroxybutanoate + NADPH + H+ <-> (R)-2,3-Dihydroxy-3-methylpentanoate + NADP+ in the cytosol. ketol-acid reductoisomerase (2-Acetolactate) (EC 1.1.1.86), encoded by ilvC [b3774].
- (R)-2,3-Dihydroxy-3-methylpentanoate -> (S)-3-Methyl-2-oxopentanoate + H2O in the cytosol. Dihydroxy-acid dehydratase (2,3-dihydroxy-3-methylpentanoate) (EC 4.2.1.9), encoded by ilvD [b3771].
- L-Isoleucine + 2-Oxoglutarate <-> (S)-3-Methyl-2-oxopentanoate + L-Glutamate in the cytosol. isoleucine transaminase (EC 2.6.1.42), encoded by ilvE [b3770] or ilvE [b3770].
- 4-Methyl-2-oxopentanoate + L-Glutamate -> 2-Oxoglutarate + L-Leucine in the cytosol. leucine transaminase (irreversible) (EC 2.6.1.42, 2.6.1.6, 2.6.1.67), encoded by ilvE [b3770] or ilvE [b3770] or tyrB [b4054].
- 2 Pyruvate + H+ -> CO2 + (S)-2-Acetolactate in the cytosol. acetolactate synthase (EC 2.2.1.6), encoded by ilvB [b3671] and ilvN [b3670] or ilvH [b0078] and ilvI [b0077].
- NADP+ + (R)-2,3-Dihydroxy-3-methylbutanoate <-> NADPH + H+ + (S)-2-Acetolactate in the cytosol. ketol-acid reductoisomerase (2,3-dihydroxy-3-methylbutanoate) (EC 1.1.1.383, 1.1.1.86), encoded by ilvC [b3774].
- 3-Carboxy-2-hydroxy-4-methylpentanoate + NAD+ -> 3-Carboxy-4-methyl-2-oxopentanoate + NADH + H+ in the cytosol. 3-isopropylmalate dehydrogenase (EC 1.1.1.85), encoded by leuB [b0073].
- 3-Carboxy-4-methyl-2-oxopentanoate + H+ -> CO2 + 4-Methyl-2-oxopentanoate in the cytosol. 2-Oxo-4-methyl-3-carboxypentanoate decarboxylation (EC 1.1.1.85), spontaneous (no gene).
- 3-Carboxy-2-hydroxy-4-methylpentanoate <-> H2O + 2-Isopropylmaleate in the cytosol. 3-isopropylmalate dehydratase (EC 4.2.1.33), encoded by leuD [b0071] and leuC [b0072].
- L-Threonine -> 2-Oxobutanoate + Ammonium in the cytosol. L-threonine deaminase (EC 4.3.1.19), encoded by tdcB [b3117] or ilvA [b3772].